Methane metabolism in Ehrlichia canis str. Jake
Subsystem of KBase model GCF_000012565.1, a genome-scale metabolic model of Ehrlichia canis str. Jake. It holds 4 reactions and 2 genes.
The model file names no subsystems; reactions are grouped by the subsystem or pathway that their identifiers have in BiGG, VMH, KEGG or MetaCyc, so a group may be only a fragment of its pathway.

reaction | equation | compartment | EC | gene rule | PMID
rxn00549_c0: D-Fructose-1,6-bisphosphate 1-phosphohydrolase | H2O + D-fructose-1,6-bisphosphate => Phosphate + D-fructose-6-phosphate | cytosol | 3.1.3.11 | ECAJ_RS03350 | -
rxn03644_c0: D-arabino-hex-3-ulose-6-phosphate isomerase | D-fructose-6-phosphate => D-arabino-6-Phospho-hex-3-ulose | cytosol | 5.3.1.27 | - | -
rxn00545_c0: ATP:D-fructose-6-phosphate 1-phosphotransferase | ATP + D-fructose-6-phosphate => ADP + H+ + D-fructose-1,6-bisphosphate | cytosol | 2.7.1.11 | - | -
rxn00786_c0: D-fructose-1,6-bisphosphate D-glyceraldehyde-3-phosphate-lyase (glycerone-phosphate-forming) | D-fructose-1,6-bisphosphate <=> Glycerone-phosphate + Glyceraldehyde3-phosphate | cytosol | 4.1.2.13 | ECAJ_RS00325 | -